Alternate Carbon Metabolism in an organism or community that the file does not name
Subsystem of iLF517_blood.smbl (St659/SodalisFBAEvolution), a genome-scale metabolic model of an organism or community that the file does not name. It holds 39 reactions.
The model file names no subsystems; reactions are grouped by the subsystem or pathway that their identifiers have in BiGG, VMH, KEGG or MetaCyc, so a group may be only a fragment of its pathway.

- (S)-Propane-1,2-diol [extracellular space] <-> (S)-Propane-1,2-diol [cytosol]. S-Propane-1,2-diol facilitated transport, no gene assigned.
- 5-Dehydro-D-gluconate + H+ + NADPH <-> D-Gluconate + NADP+ in the cytosol. 5-dehydro-D-gluconate reductase (EC 1.1.1, 1.1.1.69), no gene assigned. Rhea http://identifiers.org/rhea/23939.
- ATP C10H12N5O13P3 + D-Gluconate -> 6-Phospho-D-gluconate + ADP C10H12N5O10P2 + H+ in the cytosol. Gluconokinase (EC 2.7.1.12), no gene assigned. Rhea http://identifiers.org/rhea/19436.
- D-Ribulose 5-phosphate <-> D-Arabinose 5-phosphate in the cytosol. Arabinose-5-phosphate isomerase (EC 5.3.1.13), no gene assigned. Rhea http://identifiers.org/rhea/23107.
- N-Acetyl-D-glucosamine 6-phosphate + H2O -> Acetate + D-Glucosamine 6-phosphate in the cytosol. N-acetylglucosamine-6-phosphate deacetylase (EC 3.5.1.25), no gene assigned. Rhea http://identifiers.org/rhea/22939.
- D-Glucosamine 6-phosphate + H2O <-> D-Fructose 6-phosphate + Ammonium in the cytosol. Glucosamine-6-phosphate deaminase (EC 3.5.99.6), no gene assigned.
- D-Mannitol 1-phosphate + NAD+ <-> D-Fructose 6-phosphate + H+ + NADH in the cytosol. Mannitol-1-phosphate 5-dehydrogenase (EC 1.1.1.17), no gene assigned. Rhea http://identifiers.org/rhea/19663.
- D-Mannose 6-phosphate <-> D-Fructose 6-phosphate in the cytosol. Mannose-6-phosphate isomerase (EC 5.3.1.8), no gene assigned.
- D Arabinose C5H10O5 <-> D-Ribulose in the cytosol. L-fucose isomerase (EC 5.3.1.3), no gene assigned. Rhea http://identifiers.org/rhea/13851.
- 2,5-diketo-D-gluconate + H+ + NADPH <-> 2-Dehydro-L-gulonate + NADP+ in the cytosol. 2,5-diketo-D-gluconate reductase, no gene assigned.
- L-Fucose <-> L-fuculose in the cytosol. L-fucose isomerase (EC 5.3.1.3), no gene assigned.
- ATP C10H12N5O13P3 + L-fuculose -> ADP C10H12N5O10P2 + L-Fuculose 1-phosphate + H+ in the cytosol. L-fuculokinase (EC 2.7.1.51), no gene assigned. Rhea http://identifiers.org/rhea/12379.
- L-Fuculose 1-phosphate <-> Dihydroxyacetone phosphate + L-Lactaldehyde in the cytosol. L-fuculose 1-phosphate aldolase (EC 4.1.2.17), no gene assigned. Rhea http://identifiers.org/rhea/12936.
- Dihydroxyacetone phosphate + H+ + NADPH -> Glycerol 3-phosphate + NADP+ in the cytosol. Glycerol-3-phosphate dehydrogenase (NADP) (EC 1.1.1.94), no gene assigned. Rhea http://identifiers.org/rhea/11099.
- L-Rhamnulose 1-phosphate <-> Dihydroxyacetone phosphate + L-Lactaldehyde in the cytosol. Rhamnulose-1-phosphate aldolase (EC 4.1.2.19), no gene assigned. Rhea http://identifiers.org/rhea/19692.
- H2O + L-Lactaldehyde + NAD+ -> 2 H+ + L-Lactate + NADH in the cytosol. Lactaldehyde dehydrogenase (EC 1.2.1.22), no gene assigned. Rhea http://identifiers.org/rhea/14277. Closed in the default model.
- H2O + Sucrose 6-phosphate -> D-Fructose + D-Glucose 6-phosphate in the cytosol. Beta-fructofuranosidase (EC 3.2.1.26), no gene assigned. Closed in the default model.
- D-Glucose 1-phosphate <-> D-Glucose 6-phosphate in the cytosol. Phosphoglucomutase (EC 5.4.2.2, 5.4.2.5, 5.4.2.8), no gene assigned.
- D-Glucose 6-phosphate + UDPglucose -> H+ + Alpha,alpha'-Trehalose 6-phosphate + UDP C9H11N2O12P2 in the cytosol. Alpha,alpha-trehalose-phosphate synthase (UDP-forming) (EC 2.4.1.15), no gene assigned. Rhea http://identifiers.org/rhea/18890.
- H2O + Alpha,alpha'-Trehalose 6-phosphate -> Phosphate + Trehalose in the cytosol. Trehalose-phosphatase (EC 3.1.3.12), no gene assigned. Rhea http://identifiers.org/rhea/23420.
- ATP C10H12N5O13P3 + D-Fructose 1-phosphate -> ADP C10H12N5O10P2 + D-Fructose 1,6-bisphosphate + H+ in the cytosol. Fructose-1-phosphate kinase (EC 2.7.1.56), no gene assigned. Rhea http://identifiers.org/rhea/14216.
- ATP C10H12N5O13P3 + D-Galactose <-> ADP C10H12N5O10P2 + Alpha-D-Galactose 1-phosphate + H+ in the cytosol. Galactokinase (EC 2.7.1.6), no gene assigned. Rhea http://identifiers.org/rhea/13556.
- Alpha-D-Galactose 1-phosphate + UDPglucose <-> D-Glucose 1-phosphate + UDPgalactose in the cytosol. UDPglucose--hexose-1-phosphate uridylyltransferase (EC 2.7.7.12), no gene assigned. Rhea http://identifiers.org/rhea/13991.
- UDPglucose <-> UDPgalactose in the cytosol. UDPglucose 4-epimerase (EC 5.1.3.2), no gene assigned. Rhea http://identifiers.org/rhea/22169.
- ATP C10H12N5O13P3 + Glycerol -> ADP C10H12N5O10P2 + Glycerol 3-phosphate + H+ in the cytosol. Glycerol kinase (EC 2.7.1.30), no gene assigned. Rhea http://identifiers.org/rhea/21647.
- D-Mannonate + NAD+ -> D-Fructuronate + H+ + NADH in the cytosol. Mannonate oxidoreductase (EC 1.1.1.57), no gene assigned. Rhea http://identifiers.org/rhea/15731. Closed in the default model.
- (R)-Methylmalonyl-CoA -> (S)-Methylmalonyl-CoA in the cytosol. Methylmalonyl-CoA epimerase (EC 5.1.99.1), no gene assigned. Rhea http://identifiers.org/rhea/20553. Closed in the default model.
- D-Mannonate -> 2-Dehydro-3-deoxy-D-gluconate + H2O in the cytosol. D-mannonate hydrolyase (EC 4.2.1.8), no gene assigned. Rhea http://identifiers.org/rhea/20099.
- 2-Dehydro-3-deoxy-D-gluconate + ATP C10H12N5O13P3 -> 2-Dehydro-3-deoxy-D-gluconate 6-phosphate + ADP C10H12N5O10P2 + H+ in the cytosol. 2-dehydro-3-deoxygluconokinase (EC 2.7.1.178, 2.7.1.45), no gene assigned. Rhea http://identifiers.org/rhea/14800.
- 2-Oxobutanoate + CoA -> Formate + Propanoyl-CoA in the cytosol. 2-Oxobutanoate formate lyase (EC 2.3.1, 2.3.1.54), no gene assigned. Rhea http://identifiers.org/rhea/28054.
- Phosphate + Propanoyl-CoA -> CoA + Propanoyl phosphate in the cytosol. Phosphate acetyltransferase (EC 2.3.1.222, 2.3.1.8), no gene assigned. Rhea http://identifiers.org/rhea/28048.
- ATP C10H12N5O13P3 + D-Tagatose 6-phosphate -> ADP C10H12N5O10P2 + H+ + D-Tagatose 1,6-biphosphate in the cytosol. Phosphofructokinase (EC 2.7.1.11, 2.7.1.144, 2.7.1.56), no gene assigned. Rhea http://identifiers.org/rhea/12421.
- D-Mannose 1-phosphate <-> D-Mannose 6-phosphate in the cytosol. Phosphomannomutase (EC 5.4.2.8), no gene assigned. Rhea http://identifiers.org/rhea/11142.
- ATP C10H12N5O13P3 + Propionate (n-C3:0) -> ADP C10H12N5O10P2 + Propanoyl phosphate in the cytosol. Propionate kinase (EC 2.7.2.15), no gene assigned.
- Alpha-D-Ribose 1-phosphate <-> Alpha-D-Ribose 5-phosphate in the cytosol. Phosphopentomutase (EC 5.4.2, 5.4.2.2, 5.4.2.7), no gene assigned.
- 2-Deoxy-D-ribose 1-phosphate <-> 2-Deoxy-D-ribose 5-phosphate in the cytosol. Phosphopentomutase 2 (deoxyribose) (EC 5.4.2.7), no gene assigned. Rhea http://identifiers.org/rhea/27660.
- 2-Deoxy-D-ribose 5-phosphate <-> Acetaldehyde + Glyceraldehyde 3-phosphate in the cytosol. Deoxyribose-phosphate aldolase (EC 4.1.2.4), no gene assigned. Rhea http://identifiers.org/rhea/12824.
- L-Ribulose 5-phosphate <-> D-Xylulose 5-phosphate in the cytosol. L-ribulose-phosphate 4-epimerase (EC 5.1.3.4), no gene assigned. Rhea http://identifiers.org/rhea/22370.
- ATP C10H12N5O13P3 + D-Xylulose -> ADP C10H12N5O10P2 + H+ + D-Xylulose 5-phosphate in the cytosol. Xylulokinase (EC 2.7.1.17), no gene assigned. Rhea http://identifiers.org/rhea/10964.